Cardiolipin Biosynthesis CL(10:0/14:0/16:0/22:0) (PW004086)

Organism: Saccharomyces cerevisiae S288C
Source: YMDB

Reactions of these enzymes among the pathway's metabolites
1. PA(10:0/14:0) + Hydrogen Ion + Cytidine triphosphate => Pyrophosphate + CDP-DG(10:0/14:0); enzyme: Phosphatidate cytidylyltransferase (CDS1), Phosphatidate cytidylyltransferase, mitochondrial (TAM41)
2. CDP-DG(10:0/14:0) + Glycerol 3-phosphate => PGP(16:0/16:0) + Hydrogen Ion + Cytidine monophosphate; enzyme: CDP-diacylglycerol--glycerol-3-phosphate 3-phosphatidyltransferase (PGS1)
3. PGP(16:0/16:0) + water => phosphate + PG(16:0/16:0); enzyme: Phosphatidylglycerophosphatase GEP4, mitochondrial (GEP4)
4. PG(16:0/16:0) + CDP-DG(16:0/22:0) => Cytidine monophosphate + Hydrogen Ion + CL(10:0/14:0/16:0/22:0); enzyme: Cardiolipin synthase (CRD1)
5. CL(10:0/14:0/16:0/22:0) => 1-MLCL(0:0/14:0/16:0/22:0); enzyme: Cld1p (N1P9W4)
6. 2-MLCL(14:0/16:0/22:0/0:0) => CL(10:0/14:0/16:0/22:0); enzyme: Taz1p (N1NWI7)

Proteins
Probable 1-acyl-sn-glycerol-3-phosphate acyltransferase (SLC1, YDL052C, P33333); Glycerol-3-phosphate O-acyltransferase 1 (GPT1, YBL011W, P32784); Glycerol-3-phosphate O-acyltransferase 2 (GPT2, YKR067W, P36148); Lysophospholipid acyltransferase (ALE1, YOR175C, Q08548); CDP-diacylglycerol--glycerol-3-phosphate 3-phosphatidyltransferase (PGS1, YCL004W, P25578); Phosphatidate cytidylyltransferase (CDS1, YBR029C, P38221); Cardiolipin synthase (CRD1, YDL142C, Q07560); Lipase 5 (TGL5, YOR081C, Q12043); Lipase 4 (TGL4, YKR089C, P36165); Phosphatidylglycerophosphatase GEP4, mitochondrial (GEP4, YHR100C, P38812); Taz1p (N1NWI7); Cld1p (N1P9W4); Mitochondrial distribution and morphology protein 35 (MDM35, YKL053C-A, O60200); Mitochondrial distribution and morphology protein 10 (MDM10, YAL010C, P18409); Maintenance of mitochondrial morphology protein 1 (MMM1, YLL006W, P41800); Mitochondrial distribution and morphology protein 34 (MDM34, YGL219C, P53083); Phosphatidate cytidylyltransferase, mitochondrial (TAM41, YGR046W, P53230); Protein UPS1, mitochondrial (UPS1, YLR193C, Q05776); Lysophosphatidic acid:oleoyl-CoA acyltransferase 1 (LOA1, YPR139C, Q06508); Mitochondrial distribution and morphology protein 12 (MDM12, YOL009C, Q92328)

Metabolites
Coenzyme A; Glycerol 3-phosphate; Pyrophosphate; LPA(16:0/0:0); Cytidine triphosphate; Palmityl-CoA; Dihydroxyacetone phosphate; Cytidine monophosphate; NADPH; NADP; hexadec-2-enoyl-CoA; palmitoyl-CoA; hydron; water; phosphate; PA(16:0/16:1(9Z)); CL(10:0/14:0/16:0/22:0); 1-MLCL(0:0/14:0/16:0/22:0); 2-MLCL(14:0/16:0/22:0/0:0); CDP-DG(10:0/14:0); CDP-DG(16:0/22:0); PA(10:0/14:0); PGP(16:0/16:0); PG(16:0/16:0); Glycerone phosphate